Heme synthesis in Escherichia coli P0304777 9
Subsystem of AGORA2 Escherichia coli P0304777 9, a genome-scale metabolic model of Escherichia coli P0304777 9, version 2.01. It holds 9 reactions and 8 genes.

1. Ferrochelatase, Cytosol (FCLTc)
   Fe2+ + Protoporphyrin => 2 H+ + Protoheme  (cytosol)
   Genes: ECP03047779_RS02360

2. Heme O synthase (HEMEOS), EC 2.5.1.-
   Farnesyl diphosphate + H2O + Protoheme => Heme O + Diphosphate  (cytosol)
   Genes: ECP03047779_RS02120

3. glutamate-1-semialdehyde aminotransferase (G1SAT), EC 5.4.3.8
   L-Glutamate 1-semialdehyde <=> 5-Amino-4-oxopentanoate  (cytosol)
   Genes: ECP03047779_RS00770

4. Porphobilinogen Synthase (PPBNGS), EC 4.2.1.24
   2 5-Amino-4-oxopentanoate => 2 H2O + H+ + Porphobilinogen  (cytosol)
   Genes: ECP03047779_RS01825

5. Hydroxymethylbilane Synthase (HMBS), EC 2.5.1.61, 4.3.1.8
   H2O + 4 Porphobilinogen => Hydroxymethylbilane + 4 Ammonium  (cytosol)
   Genes: ECP03047779_RS20340

6. Uroporphyrinogen-Iii Synthase (UPP3S), EC 4.2.1.75
   Hydroxymethylbilane => H2O + Uroporphyrinogen III  (cytosol)
   Genes: ECP03047779_RS20335

7. Uroporphyrinogen Decarboxylase (Uroporphyrinogen Iii) (UPPDC1), EC 4.1.1.37
   4 H+ + Uroporphyrinogen III => 4 CO2 + Coproporphyrinogen III  (cytosol)
   Genes: ECP03047779_RS21395

8. Coproporphyrinogen Oxidase (O2 Required) (CPPPGO), EC 1.3.3.3
   Coproporphyrinogen III + 2 H+ + O2 => 2 CO2 + 2 H2O + Protoporphyrinogen IX  (cytosol)
   Genes: ECP03047779_RS12950

9. uroporphyrinogen decarboxylase (uroporphyrinogen I) (UPPDC2b), EC 4.1.1.37
   UroporphyrinogenI + 4 H+ => 4 CO2 + Coproporphyrinogen I  (cytosol)
   Genes: ECP03047779_RS21395

Genes: ECP03047779_RS12950, ECP03047779_RS02360, ECP03047779_RS00770, ECP03047779_RS02120, ECP03047779_RS20340, ECP03047779_RS01825, ECP03047779_RS20335, ECP03047779_RS21395